A KEGG organism pathway
Organism: Plantactinospora sp. BC1 (Prokaryotes > Bacteria > Actinomycetota > Plantactinospora)
Derived from the reference map by orthology, which does not show that the pathway is active here.

Interactions and regulation (reference wiring, genes placed by orthology)
- Key: -> activation, -| inhibition, => induced expression, =| repressed expression, --- binding, -+- dissociation, ..> indirect effect, -/- lost interaction, ... state change.
- Orthophosphate is linked to C6361_11505 [senX3] (relation type not given)
- C6361_11505 [senX3] -> C6361_11510 [regX3]/C6361_34280 [regX3] (phosphorylation)
- C6361_11510 [regX3]/C6361_34280 [regX3] => pstS; C6361_11505 [senX3]
- Potassium cation -> C6361_02460 [kdpD]
- C6361_02460 [kdpD] -> C6361_02465 [kdpE] (phosphorylation)
- C6361_02465 [kdpE] => C6361_02445 [kdpA]; kdpB; C6361_02455 [kdpC]
- C6361_06105 [mprB] -> C6361_06110 [mprA] (phosphorylation)
- C6361_06110 [mprA] => C6361_05610 [pepD] group (C6361_05610 [pepD], C6361_11935 [pepD], C6361_14295 [pepD], C6361_25300 [pepD])
- CO is linked to C6361_02860 [devS] (relation type not given)
- C6361_02860 [devS] -> C6361_02865 [devR] (phosphorylation)
- Nitric oxide is linked to C6361_02860 [devS] (relation type not given)
- C6361_22070 [mtrB]/C6361_34285 [mtrB] -> C6361_11335 [mtrA]/C6361_13745 [mtrA] (phosphorylation)
- C6361_11335 [mtrA]/C6361_13745 [mtrA] => C6361_17640 [dnaA]
- C6361_16430 [glnD] -> C6361_16435 [glnB]

Genes
- C6361_05400: alkaline phosphatase [K01113; EC 3.1.3.1]
- C6361_31365: alkaline phosphatase [K01113; EC 3.1.3.1]
- C6361_33235: alkaline phosphatase [K01113; EC 3.1.3.1]
- C6361_33720: alkaline phosphatase [K01113; EC 3.1.3.1]
- C6361_11505: two-component sensor histidine kinase [K07768; EC 2.7.13.3]
- C6361_11510: DNA-binding response regulator [K07776]
- C6361_34280: DNA-binding response regulator [K07776]
- pstS (C6361_11170): phosphate ABC transporter substrate-binding protein PstS [K02040]
- C6361_02460: histidine kinase [K07646; EC 2.7.13.3]
- C6361_02465: DNA-binding response regulator [K07667]
- C6361_02445: potassium-transporting ATPase subunit KdpA [K01546]
- kdpB (C6361_02450): K(+)-transporting ATPase subunit B [K01547; EC 7.2.2.6]
- C6361_02455: potassium-transporting ATPase subunit C [K01548]
- C6361_02075: tripartite tricarboxylate transporter TctA [K07793]
- C6361_22345: transporter [K07793]
- C6361_02080: hypothetical protein [K07794]
- C6361_22350: hypothetical protein [K07794]
- C6361_02060: C4-dicarboxylate ABC transporter substrate-binding protein [K07795]
- C6361_02085: C4-dicarboxylate ABC transporter substrate-binding protein [K07795]
- C6361_22355: ABC transporter substrate-binding protein [K07795]
- C6361_24615: cytochrome B [K02259; EC 1.17.99.9]
- C6361_06105: HAMP domain-containing histidine kinase [K07653; EC 2.7.13.3]
- C6361_06110: DNA-binding response regulator [K07669]
- C6361_05610: peptidase S1 [K08372; EC 3.4.21.-]
- C6361_11935: peptidase S1 [K08372; EC 3.4.21.-]
- C6361_14295: peptidase S1 [K08372; EC 3.4.21.-]
- C6361_25300: peptidase S1 [K08372; EC 3.4.21.-]
- C6361_22070: two-component sensor histidine kinase [K07654; EC 2.7.13.3]
- C6361_34285: two-component sensor histidine kinase [K07654; EC 2.7.13.3]
- C6361_11335: transcriptional regulator [K07670]
- C6361_13745: DNA-binding response regulator [K07670]
- C6361_17640: chromosomal replication initiator protein DnaA [K02313]
- C6361_02430: endonuclease [K18353]
- C6361_03420: endonuclease [K18353]
- C6361_25805: CoA ester lyase [K01644; EC 4.1.3.34]
- C6361_14380: NAD-dependent malic enzyme [K00027; EC 1.1.1.38]
- C6361_15420: NAD-dependent malic enzyme [K00027; EC 1.1.1.38]
- C6361_03995: MFS transporter [K08177]
- C6361_19865: LuxR family transcriptional regulator [K07684]
- C6361_34060: sensor histidine kinase [K07675; EC 2.7.13.3]
- C6361_02160: DNA-binding response regulator [K07693]
- C6361_04690: DNA-binding response regulator [K07693]
- C6361_04695: DNA-binding response regulator [K07693]
- C6361_27350: DNA-binding response regulator [K07693]
- C6361_02860: ATPase [K07682; EC 2.7.13.3]
- C6361_02865: DNA-binding response regulator [K07695]
- C6361_19105: pilus assembly protein CpaF [K02283; EC 7.4.2.8]
- C6361_32050: secretion system protein E [K02283; EC 7.4.2.8]
- C6361_32055: secretion system protein [K12510]
- C6361_19115: hypothetical protein [K12511]
- C6361_32060: secretion system protein [K12511]
- C6361_16430: [protein-PII] uridylyltransferase [K00990; EC 2.7.7.59]
- C6361_16435: P-II family nitrogen regulator [K04751]
- C6361_16055: glutamine synthetase [K01915; EC 6.3.1.2]
- glnA (C6361_33435): type I glutamate--ammonia ligase [K01915; EC 6.3.1.2]
- glnA (C6361_33535): type I glutamate--ammonia ligase [K01915; EC 6.3.1.2]
- C6361_01735: acetyl-CoA C-acyltransferase [K00626; EC 2.3.1.9]
- C6361_20155: acetyl-CoA acetyltransferase [K00626; EC 2.3.1.9]
- C6361_20985: acetyl-CoA C-acyltransferase [K00626; EC 2.3.1.9]
- C6361_32375: acetyl-CoA C-acyltransferase [K00626; EC 2.3.1.9]
- C6361_07575: hypothetical protein [K10914]
- C6361_09995: Crp/Fnr family transcriptional regulator [K10914]
- C6361_27260: hypothetical protein [K10914]
- C6361_34110: Crp/Fnr family transcriptional regulator [K10914]
- C6361_34805: Crp/Fnr family transcriptional regulator [K10914]
- C6361_22300: glycosyl hydrolase [K08738]
- C6361_32700: PKD domain-containing protein [K08738]
- C6361_36075: glycosyl hydrolase [K08738]
- C6361_03635: cytochrome ubiquinol oxidase subunit I [K00425; EC 7.1.1.7]
- cydB (C6361_03640): cytochrome d ubiquinol oxidase subunit II [K00426; EC 7.1.1.7]
- C6361_20605: phosphotyrosine protein phosphatase [K25307; EC 3.1.3.48]
- C6361_28985: UDP-N-acetylglucosamine 2-epimerase (non-hydrolyzing) [K01791; EC 5.1.3.14]
- C6361_08575: nucleotide sugar dehydrogenase [K02472; EC 1.1.1.336]
- C6361_13510: endoglucanase [K01179; EC 3.2.1.4]
- C6361_14805: endoglucanase [K01179; EC 3.2.1.4]
- C6361_21715: cellulase [K01179; EC 3.2.1.4]
- C6361_21980: cellulase [K01179; EC 3.2.1.4]
- C6361_23850: endoglucanase [K01179; EC 3.2.1.4]
- C6361_27185: glycosyl hydrolase family 5 [K01179; EC 3.2.1.4]
- C6361_27340: glycoside hydrolase family 5 [K01179; EC 3.2.1.4]
- C6361_34845: endoglucanase [K01179; EC 3.2.1.4]
- C6361_35695: glycosyl hydrolase family 5 [K01179; EC 3.2.1.4]
- C6361_05835: cellobiohydrolase [K19668; EC 3.2.1.91]
- C6361_18095: hypothetical protein [K19668; EC 3.2.1.91]
- C6361_21060: cellulose 1,4-beta-cellobiosidase [K19668; EC 3.2.1.91]
- C6361_33340: cellobiohydrolase [K19668; EC 3.2.1.91]

The pathway described above: Two-component system - Plantactinospora sp. BC1
KEGG pathway plab02020
Class: Environmental Information Processing > Signal transduction
